One subsystem of RA8 (SystemsBioinformatics/pub-data), a genome-scale metabolic model of Pseudomonas putida KT2440: 4 reactions and 5 genes.

reaction | equation | compartment | EC | gene rule | PMID
tyrosine aminotransferase;L-tyrosine:2-oxoglutarate aminotransferase;tyrosine/phenylalanine aminotransferase | 2-oxoglutarate + L-tyrosine ⇌ L-glutamate + 4-hydroxyphenylpyruvate | system | 2.6.1.57, 2.6.1.5 | PP_1972 or PP_3590 | -
4-hydroxyphenylpyruvate dioxygenase | oxygen + 4-hydroxyphenylpyruvate → CO2 + homogentisate | system | 1.13.11.27 | PP_3433 | -
homogentisate oxygenase;homogentisate 1,2-dioxygenase;homogentisate dioxygenase | homogentisate + oxygen → 4-maleyl-acetoacetate + H+ | system | 1.13.11.5 | PP_4621 | -
fumarylacetoacetate hydrolase | 4-fumaryl-acetoacetate + H2O → acetoacetate + fumarate + H+ | system | 3.7.1.2 | PP_4620 | -

Subsystem: L-tyrosine degradation I